Polyketide sugar unit biosynthesis - Bifidobacterium dentium JCM 1195 = DSM 20436
KEGG pathway bdn00523
Organism: Bifidobacterium dentium JCM 1195 = DSM 20436 (Prokaryotes > Bacteria > Actinomycetota > Bifidobacterium)
The steps and any description are KEGG's general ones. This genome's genes are matched to them by orthology.
Class: Metabolism > Metabolism of terpenoids and polyketides

dTDP-L-Rha biosynthesis, Glc-1P => dTDP-L-Rha (module M00793, complete in this genome):
1) D-Glucose 1-phosphate => dTDP-glucose. dTTP + D-Glucose 1-phosphate <=> Diphosphate + dTDP-glucose (R02328, EC 2.7.7.24). Catalysed by glucose-1-phosphate thymidylyltransferase: BBDE_1759.
2) dTDP-glucose => dTDP-4-oxo-6-deoxy-D-glucose. dTDP-glucose <=> dTDP-4-oxo-6-deoxy-D-glucose + H2O (R06513, EC 4.2.1.46). Catalysed by dTDP-glucose 4,6-dehydratase: BBDE_1761.
3) dTDP-4-oxo-6-deoxy-D-glucose <=> dTDP-4-dehydro-beta-L-rhamnose (R06514, EC 5.1.3.13). Catalysed by dTDP-4-dehydrorhamnose 3,5-epimerase/reductase: BBDE_1760.
4) dTDP-4-dehydro-beta-L-rhamnose => dTDP-L-rhamnose. dTDP-L-rhamnose + NADP+ <=> dTDP-4-dehydro-beta-L-rhamnose + NADPH + H+ (R02777, EC 1.1.1.133). Catalysed by dTDP-4-dehydrorhamnose 3,5-epimerase/reductase: BBDE_1760.

Compounds on the reference map, across all species:
D-Glucose 1-phosphate; dTDP-4-dehydro-beta-L-rhamnose; dTDP-glucose; dTDP-6-deoxy-beta-L-talose; dTDP-L-rhamnose; dTDP-4-amino-4,6-dideoxy-D-glucose; dTDP-D-glucuronate; dTDP-3,4-dioxo-2,6-dideoxy-D-glucose; dTDP-D-fucose; dTDP-4-dimethylamino-4,6-dideoxy-5-C-methyl-D-allose; dTDP-4-oxo-5-C-methyl-L-rhamnose; dTDP-4-amino-4,6-dideoxy-5-C-methyl-D-allose; dTDP-4-oxo-6-deoxy-D-glucose; dTDP-3-oxo-6-deoxy-D-glucose; dTDP-3-oxo-4,6-dideoxy-D-glucose; dTDP-3-amino-3,4,6-trideoxy-D-glucose; dTDP-D-desosamine; dTDP-6-deoxy-D-allose; dTDP-3-methyl-4-oxo-2,6-dideoxy-L-allose; dTDP-L-mycarose; Maltol; dTDP-L-megosamine; dTDP-L-olivose; dTDP-L-oleandrose; dTDP-4-oxo-2,6-dideoxy-D-glucose; dTDP-3-amino-3,6-dideoxy-D-glucose; dTDP-4-oxo-6-deoxy-D-allose; dTDP-4-oxo-2,6-dideoxy-L-mannose; dTDP-4-oxo-2,6-dideoxy-D-allose; dTDP-D-mycaminose; dTDP-3-amino-2,3,6-trideoxy-4-keto-D-glucose; dTDP-5-dimethyl-L-lyxose; dTDP-3-oxo-2,6-dideoxy-D-glucose; dTDP-2,6-dideoxy-D-kanosamine; dTDP-D-angolosamine; dTDP-4-oxo-2,3,6-trideoxy-D-glucose; dTDP-4-amino-2,3,4,6-tetradeoxy-D-glucose; dTDP-D-forosamine; dTDP-3-methyl-4-oxo-2,6-dideoxy-D-glucose; dTDP-3-amino-3,6-dideoxy-alpha-D-galactopyranose; dTDP-3-dimethylamino-3,6-dideoxy-alpha-D-galactopyranose; dTDP-3-dehydro-6-deoxy-alpha-D-galactopyranose; dTDP-3-acetamido-3,6-dideoxy-alpha-D-galactopyranose; dTDP-alpha-D-fucofuranose; dTDP-3-O-methyl-4-oxo-2,6-dideoxy-L-mannose; dTDP-3-N,N-dimethylamino-2,3,6-trideoxy-4-keto-D-glucose; dTDP-3-N,N-dimethylamino-4-oxo-2,3,6-trideoxy-L-allose; dTDP-4-hydroxyamino-4,6-dideoxy-alpha-D-glucose; dTDP-4-deoxy-4-thio-alpha-D-digitoxose; dTDP-3-O-methyl-beta-L-rhamnose; dTDP-4-oxo-alpha-D-xylose; dTDP-4-oxo-2-deoxy-alpha-D-pentos-2-ene; dTDP-4-oxo-2-deoxy-beta-L-xylose; dTDP-4-amino-2,4-dideoxy-beta-L-xylose; dTDP-4-methylamino-2,4-dideoxy-beta-L-xylose; dTDP-4-ethylamino-3-O-methyl-2,4-dideoxy-L-threo-pentopyranose; dTDP-3-methyl-4-oxo-alpha-D-ribopyranose; dTDP-madurosamine

Modules complete in this genome:
- dTDP-L-Rha biosynthesis, Glc-1P => dTDP-L-Rha (M00793)

Related pathways:
- Novobiocin biosynthesis; Amino sugar and nucleotide sugar metabolism; Streptomycin biosynthesis
